m9-EX_fru_e:10.0Context_Model (extrevaro/e-merlin): genome-scale metabolic model of Escherichia coli str. K-12 substr. MG1655
File m9-EX_fru_e:10.0Context_Model.xml in the GitHub repository extrevaro/e-merlin.

The model has 1469 reactions, 1805 metabolites and 1014 genes. Metabolites by compartment: cytosol 1039, periplasm 442, extracellular space 324.
The model file names no subsystems; reactions are grouped by the subsystem or pathway that their identifiers have in BiGG, VMH, KEGG or MetaCyc, so a group may be only a fragment of its pathway.

Subsystems (reactions, genes):
- Transport, Outer Membrane Porin: 270, 7
- Transport, Inner Membrane: 199, 150
- Cofactor and Prosthetic Group Biosynthesis: 157, 149
- Alternate Carbon Metabolism: 131, 143
- Nucleotide Salvage Pathway: 87, 56
- Cell Envelope Biosynthesis: 67, 37
- Glycerophospholipid metabolism: 65, 14
- Lipopolysaccharide Biosynthesis / Recycling: 44, 42
- Inorganic Ion Transport and Metabolism: 42, 54
- Membrane Lipid Metabolism: 39, 14
- Oxidative Phosphorylation: 32, 70
- Arginine and proline metabolism: 31, 34
- Exchange and demand reactions: 26, 0
- Purine and Pyrimidine Biosynthesis: 23, 21
- Murein Recycling: 20, 15
- Tyrosine, Tryptophan, and Phenylalanine Metabolism: 20, 23
- Glycolysis / Gluconeogenesis: 20, 31
- Threonine and Lysine Metabolism: 17, 19
- Transport, Outer Membrane: 16, 9
- Valine, leucine, and isoleucine metabolism: 15, 14
- Citric Acid Cycle: 12, 21
- Pentose phosphate pathway: 12, 15
- Murein Biosynthesis: 12, 10
- Methionine Metabolism: 11, 14
- Glycine and Serine Metabolism: 11, 13
- Cysteine Metabolism: 10, 19
- Histidine metabolism: 10, 9
- Pyruvate metabolism: 9, 22
- Nitrogen metabolism: 9, 12
- Alanine and Aspartate Metabolism: 8, 11
- Folate Metabolism: 6, 8
- Anaplerotic Reactions: 6, 7
- tRNA charging: 5, 4
- Intracellular demand: 4, 0
- Methylglyoxal Metabolism: 4, 7
- Reactions with no subsystem: 4, 9
- Biomass and maintenance functions: 3, 2
- Glutamate metabolism: 3, 4
- Glyoxylate Metabolism: 3, 3
- Benzoate degradation: 1, 1
- ROS Detoxification: 1, 2
- Glycine, serine and threonine metabolism: 1, 1
- Alternate Carbon and Nitrogen source, Amines and Polyamines Metabolism: 1, 1
- Butanoate metabolism: 1, 2
- Selenoamino acid metabolism: 1, 1

Biomass reaction E. coli biomass objective function (iJO1366) - WT - with 53.95 GAM estimate: 0.000223 10-Formyltetrahydrofolate [cytosol] + 0.000223 5-Methyltetrahydrofolate [cytosol] + 0.000279 Acetyl-CoA [cytosol] + 0.000223 2-Demethylmenaquinol 8 [cytosol] + 2.5e-05 [2Fe-2S] iron-sulfur cluster [cytosol] + 0.000223 Adenosylcobalamin [cytosol] + 0.000248 [4Fe-4S] iron-sulfur cluster [cytosol] + 0.499149 L-Alanine [cytosol] + 0.000223 S-Adenosyl-L-methionine [cytosol] + 0.28742 L-Arginine [cytosol] + 0.000223 Flavin adenine dinucleotide oxidized [cytosol] + 0.234232 L-Asparagine [cytosol] + 0.129799 CTP C9H12N3O14P3 [cytosol] + 0.000674 Copper [cytosol] + 0.234232 L-Aspartate [cytosol] + 0.006388 Fe2+ [cytosol] + 0.007428 Iron (Fe3+) [cytosol] + 0.088988 L-Cysteine [cytosol] + 54.12 ATP C10H12N5O13P3 [cytosol] + 0.024805 DATP C10H12N5O12P3 [cytosol] + 0.000116 Bis-molybdopterin guanine dinucleotide [cytosol] + 2e-06 Biotin [cytosol] + 0.025612 DCTP C9H12N3O13P3 [cytosol] + 0.004952 Calcium [cytosol] + 0.025612 DGTP C10H12N5O13P3 [cytosol] + 0.000223 Chorismate [cytosol] + 0.004952 Chloride [cytosol] + 0.000168 Coenzyme A [cytosol] + 2.4e-05 Co2+ [cytosol] + 0.255712 L-Glutamine [cytosol] + 0.255712 L-Glutamate [cytosol] + 0.024805 DTTP C10H13N2O14P3 [cytosol] + 0.595297 Glycine [cytosol] + 0.154187 Glycogen C6H10O5 [cytosol] + 0.000223 Enterochelin [cytosol] + 0.437778 L-Leucine [cytosol] + 3e-06 Lipoate (protein bound) [cytosol] + 0.333448 L-Lysine [cytosol] + 0.000223 Reduced glutathione [cytosol] + 0.209121 GTP C10H12N5O14P3 [cytosol] + 3.1e-05 Malonyl CoA C24H33N7O19P3S [cytosol] + 48.7529 H2O [cytosol] + 0.149336 L-Methionine [cytosol] + 0.000223 Heme O C49H56FeN4O5 [cytosol] + 0.008253 Magnesium [cytosol] + 0.000223 5,10-Methylenetetrahydrofolate [cytosol] + 0.092056 L-Histidine [cytosol] + 0.000658 Manganese [cytosol] + 0.012366 Phosphatidylethanolamine (dihexadecanoyl, n-C16:0) [cytosol] + 0.009618 Phosphatidylethanolamine (dihexadec-9enoyl, n-C16:1) [cytosol] + 7e-06 Molybdate [cytosol] + 0.004957 Phosphatidylethanolamine (dioctadec-11-enoyl, n-C18:1) [cytosol] + 7e-06 Molybdopterin cytosine dinucleotide [cytosol] + 7e-06 Molybdopterin guanine dinucleotide [cytosol] + 0.000223 Menaquinol 8 [cytosol] + 0.005707 Phosphatidylglycerol (dihexadecanoyl, n-C16:0) [cytosol] + 0.004439 Phosphatidylglycerol (dihexadec-9-enoyl, n-C16:1) [cytosol] + 0.002288 Phosphatidylglycerol (dioctadec-11-enoyl, n-C18:1) [cytosol] + 0.001787 Nicotinamide adenine dinucleotide [cytosol] + 4.5e-05 Nicotinamide adenine dinucleotide - reduced [cytosol] + 0.180021 L-Phenylalanine [cytosol] + 0.000112 Nicotinamide adenine dinucleotide phosphate [cytosol] + 0.000335 Nicotinamide adenine dinucleotide phosphate - reduced [cytosol] + 0.000223 Protoheme C34H30FeN4O4 [cytosol] + 0.012379 Ammonium [cytosol] + 0.282306 L-Isoleucine [cytosol] + 0.000307 Nickel [cytosol] + 0.214798 L-Proline [cytosol] + 0.18569 Potassium [cytosol] + 0.03327 Putrescine [cytosol] + 0.000223 Pyridoxal 5'-phosphate [cytosol] + 0.000223 Ubiquinol-8 [cytosol] + 0.140101 UTP C9H11N2O15P3 [cytosol] + 0.000223 5,6,7,8-Tetrahydrofolate [cytosol] + 0.411184 L-Valine [cytosol] + 0.000223 Thiamine diphosphate [cytosol] + 0.246506 L-Threonine [cytosol] + 0.000223 Riboflavin C17H20N4O6 [cytosol] + 0.000324 Zinc [cytosol] + 0.209684 L-Serine [cytosol] + 0.000223 Siroheme C42H36FeN4O16 [cytosol] + 0.004126 Sulfate [cytosol] + 0.006744 Spermidine [cytosol] + 0.055234 L-Tryptophan [cytosol] + 9.8e-05 Succinyl-CoA [cytosol] + 0.133993 L-Tyrosine [cytosol] + 5.5e-05 Undecaprenyl diphosphate [cytosol] + 0.008151 Core oligosaccharide lipid A [extracellular space] + 0.002944 Cardiolipin (tetrahexadecanoyl, n-C16:0) [periplasm] + 0.00229 Cardiolipin (tetrahexadec-9-enoyl, n-C16:1) [periplasm] + 0.00118 Cardiolipin (tetraoctadec-11-enoyl, n-C18:1) [periplasm] + 0.005381 Two linked disacharide tetrapeptide murein units (uncrosslinked, middle of chain) [periplasm] + 0.005448 Two disacharide linked murein units, tetrapeptide corsslinked tetrapeptide (A2pm->D-ala) (middle of chain) [periplasm] + 0.000673 Three disacharide linked murein units (tetrapeptide crosslinked tetrapeptide (A2pm->D-ala) & tetrapeptide corsslinked tetrapeptide (A2pm->D-ala)) (middle of chain) [periplasm] + 0.031798 Phosphatidylethanolamine (dihexadecanoyl, n-C16:0) [periplasm] + 0.024732 Phosphatidylethanolamine (dihexadec-9enoyl, n-C16:1) [periplasm] + 0.012747 Phosphatidylethanolamine (dioctadec-11-enoyl, n-C18:1) [periplasm] + 0.004892 Phosphatidylglycerol (dihexadecanoyl, n-C16:0) [periplasm] + 0.003805 Phosphatidylglycerol (dihexadec-9-enoyl, n-C16:1) [periplasm] + 0.001961 Phosphatidylglycerol (dioctadec-11-enoyl, n-C18:1) [periplasm] + 0.001345 Two linked disacharide tripeptide murein units (uncrosslinked, middle of chain) [periplasm] + 0.000605 Two disacharide linked murein units, tripeptide crosslinked tetrapeptide (A2pm->D-ala) (middle of chain) [periplasm] => 53.95 ADP C10H12N5O10P2 [cytosol] + 53.95 H+ [cytosol] + 53.9459 Phosphate [cytosol] + 0.749831 Diphosphate [cytosol]